folate transformations I in an organism or community that the file does not name
Subsystem of output_pathwaytools_UTI89 (PaulineGHG/aucomana), a genome-scale metabolic model of an organism or community that the file does not name. It holds 9 reactions and 10 genes.

1. 5,10-methylenetetrahydrofolate reductase (1.5.1.20-RXN)
   a 5-methyltetrahydrofolate + NAD(P)+ <=> a 5,10-methylenetetrahydrofolate + NAD(P)H + H+  (cytosol)
   Genes: UTI89_C4531

2. decarboxylating glycine dehydrogenase (GCVMULTI-RXN)
   glycine + a tetrahydrofolate + NAD+ <=> a 5,10-methylenetetrahydrofolate + ammonium + CO2 + NADH  (cytosol)
   Genes: (UTI89_C3288) or (UTI89_C3289)

3. serine hydroxymethyltransferase (GLYOHMETRANS-RXN)
   L-serine + a tetrahydrofolate <=> a 5,10-methylenetetrahydrofolate + glycine + H2O  (cytosol)
   Genes: UTI89_C2870

4. 5,10-methylene-tetrahydrofolate dehydrogenase; 5,10-methylene-tetrahydrofolate cyclohydrolase (METHYLENETHFDEHYDROG-NADP-RXN)
   a 5,10-methylenetetrahydrofolate + NADP+ <=> a 5,10-methenyltetrahydrofolate + NADPH  (cytosol)
   Genes: UTI89_C0559

5. 5,10-methylene-tetrahydrofolate dehydrogenase; 5,10-methylene-tetrahydrofolate cyclohydrolase (METHENYLTHFCYCLOHYDRO-RXN)
   a 5,10-methenyltetrahydrofolate + H2O <=> an N10-formyltetrahydrofolate + H+  (cytosol)
   Genes: UTI89_C0559

6. formyltetrahydrofolate deformylase (FORMYLTHFDEFORMYL-RXN)
   an N10-formyltetrahydrofolate + H2O => a tetrahydrofolate + formate + H+  (cytosol)
   Genes: UTI89_C1428

7. hypothetical protein YegO (FORMATETHFLIG-RXN)
   formate + a tetrahydrofolate + ATP => an N10-formyltetrahydrofolate + ADP + phosphate  (cytosol)
   Genes: UTI89_C2351

8. hypothetical protein YgfA (5-FORMYL-THF-CYCLO-LIGASE-RXN)
   a (6S)-5-formyltetrahydrofolate + ATP => a 5,10-methenyltetrahydrofolate + ADP + phosphate  (cytosol)
   Genes: UTI89_C3298

9. regulator for metE and MetH (HOMOCYSMETB12-RXN)
   L-homocysteine + a 5-methyltetrahydrofolate => L-methionine + a tetrahydrofolate  (cytosol)
   Genes: (UTI89_C4577) or (UTI89_C4392)

Genes: UTI89_C4531, UTI89_C3298, UTI89_C2351, UTI89_C1428, UTI89_C3288, UTI89_C3289, UTI89_C2870, UTI89_C4577, UTI89_C4392, UTI89_C0559